Terpenoid backbone biosynthesis in Streptococcus agalactiae GB00557
Subsystem of AGORA2 Streptococcus agalactiae GB00557, a genome-scale metabolic model of Streptococcus agalactiae GB00557, version 2.01. It holds 8 reactions and 6 genes.

reaction | equation | compartment | EC | gene rule | PMID
GGTT: geranylgeranyltranstransferase | 2-trans,6-trans,10-trans-geranylgeranyl diphosphate(3-) + Isopentenyl diphosphate -> all-trans-Pentaprenyl diphosphate + Diphosphate | cytosol | 2.5.1.81 | SAG0329_RS113105 | -
PPTT: trans-pentaprenyltranstransferase | Isopentenyl diphosphate + all-trans-Pentaprenyl diphosphate -> all-trans-Hexaprenyl diphosphate + Diphosphate | cytosol | 2.5.1.90 | SAG0329_RS113105 | -
HEXTT: trans-hexaprenyltranstransferase | all-trans-Hexaprenyl diphosphate + Isopentenyl diphosphate -> all-trans-Heptaprenyl diphosphate + Diphosphate | cytosol | 2.5.1.30 | SAG0329_RS113105 and unknown gene | -
HETT: all-trans-Heptaprenyltransferase | all-trans-Heptaprenyl diphosphate + Isopentenyl diphosphate -> all-trans-Octaprenyl diphosphate + Diphosphate | cytosol | 2.5.1.90 | - | -
LCNGDMAT: dimethylallyl-diphosphate:leachianone-G 2-dimethylallyltransferase | Dimethylallyl diphosphate + Leachianone G <-> Diphosphate + Sophoraflavanone G | cytosol | - | SAG0329_RS115825 | -
MEPCT: 2-C-methyl-D-erythritol 4-phosphate cytidylyltransferase | 2-C-methyl-D-erythritol 4-phosphate + CTP + H+ -> 4-(cytidine 5-diphospho)-2-C-methyl-D-erythritol + Diphosphate | cytosol | 2.7.7.60 | SAG0329_RS117455 or WP_001865311.1 | -
CDPMEK: 4-(cytidine 5-diphospho)-2-C-methyl-D-erythritol kinase | 4-(cytidine 5-diphospho)-2-C-methyl-D-erythritol + ATP -> 2-phospho-4-(cytidine 5-diphospho)-2-C-methyl-D-erythritol + ADP + H+ | cytosol | 2.7.1.148 | SAG0329_RS112670 | -
PCYSOR: S-prenyl-L-cysteine:oxygen oxidoreductase | H2O + O2 + Prenyl-L-cysteine -> L-cysteine + Hydrogen peroxide + Prenal | cytosol | - | WP_000438899.1 | -

Genes: SAG0329_RS112670, SAG0329_RS113105, SAG0329_RS115825, SAG0329_RS117455, WP_001865311.1, WP_000438899.1